Terpenoid backbone biosynthesis in Corynebacterium urealyticum
Subsystem of 43771.9 (emmamglass/Bacterial_Pathogens_GENRE_Database), a genome-scale metabolic model of Corynebacterium urealyticum. It holds 12 reactions and 11 genes.
The model file names no subsystems; reactions are grouped by the subsystem or pathway that their identifiers have in BiGG, VMH, KEGG or MetaCyc, so a group may be only a fragment of its pathway.
Identifiers like cur:cu0833 are KEGG genes, often of other species, which seem to stand in for this genome's matching genes.

1. (E)-4-hydroxy-3-methylbut-2-en-1-yl-diphosphate:oxidized ferredoxin, EC 1.17.7.1
   2-C-methyl-D-erythritol2-4-cyclodiphosphate + 2 H+ + 2 Reducedferredoxin <-> H2O + 1-Hydroxy-2-methyl-2-butenyl 4-diphosphate + 2 Oxidizedferredoxin  (cytosol)
   Genes: cur:cu0833

2. (E)-4-hydroxy-3-methylbut-2-en-1-yl diphosphate reductase, EC 1.17.1.2
   1-Hydroxy-2-methyl-2-butenyl 4-diphosphate + NADH + H+ -> H2O + NAD + DMAPP  (cytosol)
   Genes: cur:cu0618 or mtho:MOTHE_c13140 or sth:STH1670

3. (2E,6E)-farnesyl diphosphate synthetase, EC 2.5.1.1
   Isopentenyldiphosphate + DMAPP -> PPi + H+ + Geranyldiphosphate  (cytosol)
   Genes: cur:cu1219

4. (2E,6E)-farnesyl diphosphate synthase, EC 2.5.1.10
   Geranyldiphosphate + Isopentenyldiphosphate -> PPi + H+ + Farnesyldiphosphate  (cytosol)
   Genes: cur:cu1219

5. Heppp Synthase, EC 2.5.1.30
   Farnesyldiphosphate + 4 Isopentenyldiphosphate -> all-trans-Heptaprenyl diphosphate + 4 PPi + 4 H+  (cytosol)
   Genes: cur:cu0265

6. Trans,Trans-Farnesyl-Diphosphate:Isopentenyl-Diphosphate Farnesyltranstransferase, EC 2.5.1.29
   Isopentenyldiphosphate + Farnesyldiphosphate -> PPi + H+ + Geranylgeranyl diphosphate  (cytosol)
   Genes: cur:cu1219

7. Z-farnesyl diphosphate synthase, EC 2.5.1.68
   Isopentenyldiphosphate + Geranyldiphosphate -> (2Z,6E)-Farnesyl diphosphate + PPi + H+  (cytosol)
   Genes: cur:cu0602

8. (E)-4-hydroxy-3-methylbut-2-en-1-yl diphosphate reductase, EC 1.17.1.2
   NADPH + H+ + 1-Hydroxy-2-methyl-2-butenyl 4-diphosphate -> Isopentenyldiphosphate + H2O + NADP  (cytosol)
   Genes: cur:cu0618 or mtho:MOTHE_c13140 or sth:STH1670

9. Di-Trans,Poly-Cis-Decaprenyl-Diphosphate:Isopentenyl-Diphosphate, EC 2.5.1.31
   trans,trans,cis-Geranylgeranyl diphosphate + 7 Isopentenyldiphosphate -> 7 PPi + 7 H+ + Bactoprenyl diphosphate  (cytosol)
   Genes: cur:cu1326

10. 1-Deoxy-D-xylulose-5-phosphate isomeroreductase, EC 1.1.1.267
   2-C-methyl-D-erythritol4-phosphate + NADP <-> NADPH + H+ + 1-deoxy-D-xylulose5-phosphate  (cytosol)
   Genes: cur:cu0831

11. Cdp-Me Kinase, EC 2.7.1.148
   ATP + 4--cytidine5-diphospho-2-C-methyl-D-erythritol <-> 2-phospho-4--cytidine5-diphospho-2-C-methyl-D-erythritol + ADP + H+  (cytosol)
   Genes: cur:cu0564

12. 2-C-methyl-D-erythritol 2,4-cyclodiphosphate synthase, EC 4.6.1.12
   CMP + 2-C-methyl-D-erythritol2-4-cyclodiphosphate -> 2-phospho-4--cytidine5-diphospho-2-C-methyl-D-erythritol  (cytosol)
   Genes: cur:cu1674

Genes: cur:cu0618, mtho:MOTHE_c13140, sth:STH1670, cur:cu0833, cur:cu0831, cur:cu0265, cur:cu0564, cur:cu1326, cur:cu1219, cur:cu0602, cur:cu1674